Cardiolipin Biosynthesis CL(10:0/a-17:0/19:0/i-21:0) (PW181629)

Organism: Homo sapiens
Category: Metabolic

Summary:
Cardiolipin (CL) is an important component of the inner mitochondrial membrane where it constitutes about 20% of the total lipid composition. It is essential for the optimal function of numerous enzymes that are involved in mitochondrial energy metabolism (Wikipedia). Cardiolipin biosynthesis occurs mainly in the mitochondria, but there also exists an alternative synthesis route for CDP-diacylglycerol that takes place in the endoplasmic reticulum. This second route may supplement this pathway. All membrane-localized enzymes are coloured dark green in the image. First, dihydroxyacetone phosphate (or glycerone phosphate) from glycolysis is used by the cytosolic enzyme glycerol-3-phosphate dehydrogenase [NAD(+)] to synthesize sn-glycerol 3-phosphate. Second, the mitochondrial outer membrane enzyme glycerol-3-phosphate acyltransferase esterifies an acyl-group to the sn-1 position of sn-glycerol 3-phosphate to form 1-acyl-sn-glycerol 3-phosphate (lysophosphatidic acid or LPA). Third, the enzyme 1-acyl-sn-glycerol-3-phosphate acyltransferase converts LPA into phosphatidic acid (PA or 1,2-diacyl-sn-glycerol 3-phosphate) by esterifying an acyl-group to the sn-2 position of the glycerol backbone. PA is then transferred to the inner mitochondrial membrane to continue cardiolipin synthesis. Fourth, magnesium-dependent phosphatidate cytidylyltransferase catalyzes the conversion of PA into CDP-diacylglycerol. Fifth, CDP-diacylglycerol--glycerol-3-phosphate 3-phosphatidyltransferase synthesizes phosphatidylglycerophosphate (PGP). Sixth, phosphatidylglycerophosphatase and protein-tyrosine phosphatase dephosphorylates PGP to form phosphatidylglycerol (PG). Last, cardiolipin synthase catalyzes the synthesis of cardiolipin by transferring a phosphatidyl group from a second CDP-diacylglycerol to PG. It requires a divalent metal cation cofactor.

References:
PMID 16678169, PMID 21173190, PMID 22409430, PMID 18238778, PMID 16460752